# Homologous recombination - Streptococcus equi subsp. equi 4047
KEGG pathway seu03440
Organism: Streptococcus equi subsp. equi 4047 (Prokaryotes > Bacteria > Bacilli > Streptococcus)
The steps and any description are KEGG's general ones. This genome's genes are matched to them by orthology.
Class: Genetic Information Processing > Replication and repair

Homologous recombination (HR) is essential for the accurate repair of DNA double-strand breaks (DSBs), potentially lethal lesions. HR takes place in the late S-G2 phase of the cell cycle and involves the generation of a single-stranded region of DNA, followed by strand invasion, formation of a Holliday junction, DNA synthesis using the intact strand as a template, branch migration and resolution. It is investigated that RecA/Rad51 family proteins play a central role. The breast cancer susceptibility protein Brca2 and the RecQ helicase BLM (Bloom syndrome mutated) are tumor suppressors that maintain genome integrity, at least in part, through HR.

[Genes]
SEQ_1427: putative single-stranded-DNA-specific exonuclease [K07462; EC 3.1.-.-]
SEQ_0409: single strand binding protein (SSB) [K03111]
SEQ_0802: putative single-strand binding protein [K03111]
SEQ_2129: putative single stranded DNA-binding protein [K03111]
SEQ_2221: DNA replication and repair protein RecF [K03629]
SEQ_0022: DNA repair protein RecO [K03584]
SEQ_0661: recombination protein RecR [K06187]
SEQ_2152: RecA recombinase (recombinase A) [K03553]
SEQ_0252: DNA polymerase I [K02335; EC 2.7.7.7]
SEQ_2158: Holliday junction DNA helicase RuvA [K03550]
SEQ_0040: Holliday junction DNA helicase, subunit B [K03551; EC 5.6.2.4]
SEQ_0454: ATP-dependent DNA helicase [K03655; EC 5.6.2.4]
SEQ_0751: putative DNA-binding protein [K03655; EC 5.6.2.4]
SEQ_1973: conserved hypothetical protein [K03655; EC 5.6.2.4]
SEQ_0394: RecD/TraA family helicase [K03581; EC 3.1.11.5]
SEQ_1006: DNA polymerase III alpha subunit [K02337; EC 2.7.7.7]
SEQ_2003: DNA polymerase III PolC-type [K03763; EC 2.7.7.7]
SEQ_0002: DNA polymerase III, beta chain [K02338; EC 2.7.7.7]
SEQ_0703: DNA polymerase III subunit gamma/tau [K02343; EC 2.7.7.7]
SEQ_0679: putative DNA polymerase III delta subunit [K02340; EC 2.7.7.7]
SEQ_1828: putative DNA polymerase III, delta' subunit [K02341; EC 2.7.7.7]
SEQ_0366: putative exonuclease [K02342; EC 2.7.7.7]
SEQ_1778: putative primosomal protein N' [K04066; EC 5.6.2.4]
